One subsystem of ecoli_k12_genome (kshitijtandon/fisabio-gapseq-workshop), a genome-scale metabolic model of an organism or community that the file does not name: 3 reactions and 1 gene.

1. rxn02280, EC 1.11.1.11
   2 H+ + 2 Ascorbate radical → L-Ascorbate + Dehydroascorbate  (cytosol)
   MetaNetX MNXR108008

2. L-Ascorbate:hydrogen-peroxide oxidoreductase, EC 1.11.1.11
   H2O2 + L-Ascorbate → 2 H2O + Dehydroascorbate  (cytosol)
   MetaNetX MNXR106622

3. Glutathione:dehydroascorbate oxidoreductase, EC 1.8.5.1
   Oxidized glutathione + L-Ascorbate → 2 GSH + Dehydroascorbate  (cytosol)
   Genes: NP_417573.1
   MetaNetX MNXR100442

Subsystem: ascorbate glutathione cycle